# Metabolic pathways - Burkholderia plantarii PG1 (part 6 of 10)
KEGG pathway bgp01100
Organism: Burkholderia plantarii PG1 (Prokaryotes > Bacteria > Betaproteobacteria > Burkholderia)
Genes are placed on KEGG's reference pathway by orthology. The organism may not use every step.

Thiamine biosynthesis, prokaryotes, AIR (+ DXP/glycine) => TMP/TPP (module M00895, partly present)
8. 4-Amino-5-hydroxymethyl-2-methylpyrimidine diphosphate + 2-(2-Carboxy-4-methylthiazol-5-yl)ethyl phosphate <=> Thiamin monophosphate. 4-Amino-5-hydroxymethyl-2-methylpyrimidine diphosphate + 2-(2-Carboxy-4-methylthiazol-5-yl)ethyl phosphate <=> Thiamin monophosphate + Diphosphate + CO2 (R10712, EC 2.5.1.3). Catalysed by thiamine-phosphate pyrophosphorylase: thiE.
9. Thiamin monophosphate <=> Thiamin diphosphate. ATP + Thiamin monophosphate <=> ADP + Thiamin diphosphate (R00617, EC 2.7.4.16). Catalysed by thiamine-monophosphate kinase: thiL (BGL_1c05130).

Pyridoxal phosphate biosynthesis, erythrose-4P => pyridoxal-P (module M00124, partly present)
1. D-Erythrose 4-phosphate <=> 4-Phospho-D-erythronate. Reaction R01825. No gene is listed for this step.
2. 4-Phospho-D-erythronate <=> 2-Oxo-3-hydroxy-4-phosphobutanoate. Reaction R04210. No gene is listed for this step.
3. 2-Oxo-3-hydroxy-4-phosphobutanoate <=> O-Phospho-4-hydroxy-L-threonine. O-Phospho-4-hydroxy-L-threonine + 2-Oxoglutarate <=> 2-Oxo-3-hydroxy-4-phosphobutanoate + L-Glutamate (R05085, EC 2.6.1.52). Catalysed by phosphoserine aminotransferase: serC, BGL_2c03110.
4. O-Phospho-4-hydroxy-L-threonine <=> 2-Amino-3-oxo-4-phosphonooxybutyrate. O-Phospho-4-hydroxy-L-threonine + NAD+ <=> 2-Amino-3-oxo-4-phosphonooxybutyrate + NADH + H+ (R05681, EC 1.1.1.262). Catalysed by 4-hydroxythreonine-4-phosphate dehydrogenase: BGL_1c32230.
5. 2-Amino-3-oxo-4-phosphonooxybutyrate <=> 3-Amino-2-oxopropyl phosphate. 2-Amino-3-oxo-4-phosphonooxybutyrate <=> 3-Amino-2-oxopropyl phosphate + CO2 (R07406, EC 1.1.1.262). Catalysed by 4-hydroxythreonine-4-phosphate dehydrogenase: BGL_1c32230.
6. 3-Amino-2-oxopropyl phosphate <=> Pyridoxine phosphate. 3-Amino-2-oxopropyl phosphate + 1-Deoxy-D-xylulose 5-phosphate <=> Pyridoxine phosphate + Orthophosphate + 2 H2O (R05838, EC 2.6.99.2). Catalysed by pyridoxine 5-phosphate synthase: pdxJ (BGL_1c10040).
7. Pyridoxine phosphate <=> Pyridoxal phosphate. Pyridoxine phosphate + Oxygen <=> Hydrogen peroxide + Pyridoxal phosphate (R00278, EC 1.4.3.5). Catalysed by pyridoxamine 5'-phosphate oxidase: pdxH (BGL_1c30750), BGL_2c02070.

Trehalose biosynthesis, D-glucose-1P => trehalose (module M00565, partly present)
1. D-Glucose 1-phosphate <=> ADP-glucose. Reaction R00948. No gene is listed for this step.
2. ADP-glucose <=> Amylose. Reaction R02421 (BGL_1c20790), as in step 4 of module M00854.
3. Amylose <=> Starch. Reaction R02110 (glgB), as in step 5 of module M00854.
4. Starch <=> Maltodextrin. Starch + n H2O <=> (n+1) Maltodextrin (R11261, EC 3.2.1.68). Catalysed by isoamylase: glgX1 (BGL_2c08220), glgX2 (BGL_2c20930).
5. Maltodextrin <=> 1-alpha-D-[(1->4)-alpha-D-Glucosyl](n-1)-alpha-D-glucopyranoside (R01824, EC 5.4.99.15). Catalysed by (1->4)-alpha-D-glucan 1-alpha-D-glucosylmutase: treY (BGL_2c08190).
6. 1-alpha-D-[(1->4)-alpha-D-Glucosyl](n-1)-alpha-D-glucopyranoside <=> alpha,alpha-Trehalose. 1-alpha-D-[(1->4)-alpha-D-Glucosyl](n-1)-alpha-D-glucopyranoside + H2O <=> alpha,alpha-Trehalose + Maltodextrin (R11256, EC 3.2.1.141). Catalysed by maltooligosyltrehalose trehalohydrolase: treZ (BGL_2c08210).

Glucuronate degradation, glucuronate => pyruvate + glyceraldehyde-3P (module M00061, partly present)
1. D-Glucuronate <=> D-Fructuronate. Reaction R01482. No gene is listed for this step.
2. D-Fructuronate <=> D-Mannonate. D-Mannonate + NAD+ <=> D-Fructuronate + NADH + H+ (R02454, EC 1.1.1.57). Catalysed by fructuronate reductase: uxuB (BGL_2c01540).
3. D-Mannonate <=> 2-Dehydro-3-deoxy-D-gluconate. D-Mannonate <=> 2-Dehydro-3-deoxy-D-gluconate + H2O (R05606, EC 4.2.1.8). Catalysed by mannonate dehydratase: uxuA (BGL_2c06630); mannonate dehydratase: rspA (BGL_2c01560).
4. 2-Dehydro-3-deoxy-D-gluconate <=> 2-Dehydro-3-deoxy-6-phospho-D-gluconate. ATP + 2-Dehydro-3-deoxy-D-gluconate <=> ADP + 2-Dehydro-3-deoxy-6-phospho-D-gluconate (R01541, EC 2.7.1.45). Catalysed by 2-dehydro-3-deoxygluconokinase: kdgK (BGL_1c21470), BGL_1c21780.
5. 2-Dehydro-3-deoxy-6-phospho-D-gluconate <=> Pyruvate + D-Glyceraldehyde 3-phosphate. Reaction R05605 (kdsA1), as in step 4 of module M00008.

Ketone body biosynthesis, acetyl-CoA => acetoacetate/3-hydroxybutyrate/acetone (module M00088, partly present)
1. Acetyl-CoA <=> Acetoacetyl-CoA. Reaction R00238 (BGL_1c21770, BGL_1c22180, BGL_1c34200, BGL_2c15200, fadA, BGL_1c32330), as in step 28 of module M00087.
2. Acetoacetyl-CoA + Acetyl-CoA <=> (S)-3-Hydroxy-3-methylglutaryl-CoA. Reaction R01978. No gene is listed for this step.
3. (S)-3-Hydroxy-3-methylglutaryl-CoA <=> Acetoacetate + Acetyl-CoA. Reaction R01360 (mvaB, BGL_2c09920), as in step 8 of module M00036.
4. Acetoacetate <=> (R)-3-Hydroxybutanoate. (R)-3-Hydroxybutanoate + NAD+ <=> Acetoacetate + NADH + H+ (R01361, EC 1.1.1.30). Catalysed by 3-hydroxybutyrate dehydrogenase: bdhA2 (BGL_1c27310), bdhA1 (BGL_2c00220).
5. From the product of step 3: Acetoacetate <=> Acetone. Acetoacetate <=> Acetone + CO2 (R01366, EC 4.1.1.4). Catalysed by acetoacetate decarboxylase: BGL_2c00230.

Polyamine biosynthesis, arginine => agmatine => putrescine => spermidine (module M00133, partly present)
1. L-Arginine <=> Agmatine. L-Arginine <=> Agmatine + CO2 (R00566, EC 4.1.1.19). Catalysed by arginine decarboxylase: adiA (BGL_1c08990), BGL_1c29490.
2. Agmatine <=> Putrescine. Agmatine + H2O <=> Putrescine + Urea (R01157, EC 3.5.3.11). Catalysed by agmatinase: BGL_2c24620.
3. New starting compound: S-Adenosyl-L-methionine <=> S-Adenosylmethioninamine. Reaction R00178. No gene is listed for this step.
4. S-Adenosylmethioninamine + Putrescine <=> Spermidine. S-Adenosylmethioninamine + Putrescine <=> 5'-Methylthioadenosine + Spermidine (R01920, EC 2.5.1.16). Catalysed by spermidine synthase: speE (BGL_1c05190), BGL_1c19390.

C1-unit interconversion, prokaryotes (module M00140, partly present)
1. Tetrahydrofolate <=> 5,10-Methylenetetrahydrofolate. Reaction R00945 (glyA, BGL_2c03770), as in step 4 of module M00975.
2. 5,10-Methylenetetrahydrofolate <=> 5,10-Methenyltetrahydrofolate. 5,10-Methylenetetrahydrofolate + NADP+ <=> 5,10-Methenyltetrahydrofolate + NADPH (R01220, EC 1.5.1.5). Catalysed by methylenetetrahydrofolate dehydrogenase (NADP+) / methenyltetrahydrofolate cyclohydrolase: BGL_1c26390.
3. 5,10-Methenyltetrahydrofolate <=> 10-Formyltetrahydrofolate. 5,10-Methenyltetrahydrofolate + H2O <=> 10-Formyltetrahydrofolate + H+ (R01655, EC 3.5.4.9). Catalysed by methylenetetrahydrofolate dehydrogenase (NADP+) / methenyltetrahydrofolate cyclohydrolase: BGL_1c26390.
4. 10-Formyltetrahydrofolate <=> Tetrahydrofolate. Reaction R00943. No gene is listed for this step.

Isoleucine biosynthesis, pyruvate => 2-oxobutanoate (module M00535, partly present)
1. Pyruvate <=> (R)-2-Methylmalate. Reaction R07399. No gene is listed for this step.
2. (R)-2-Methylmalate <=> 2-Methylmaleate. (R)-2-Methylmalate <=> 2-Methylmaleate + H2O (R03896, EC 4.2.1.35). Catalysed by 3-isopropylmalate/(R)-2-methylmalate dehydratase large subunit: leuC1, leuC2; 3-isopropylmalate/(R)-2-methylmalate dehydratase small subunit: leuD, leuD1, leuD2.
3. 2-Methylmaleate <=> D-erythro-3-Methylmalate. 2-Methylmaleate + H2O <=> D-erythro-3-Methylmalate (R03898, EC 4.2.1.35). Catalysed by 3-isopropylmalate/(R)-2-methylmalate dehydratase large subunit: leuC1, leuC2; 3-isopropylmalate/(R)-2-methylmalate dehydratase small subunit: leuD, leuD1, leuD2.
4. D-erythro-3-Methylmalate <=> 2-Oxobutanoate. 2-Oxobutanoate + CO2 + NADH + H+ <=> D-erythro-3-Methylmalate + NAD+ (R00994, EC 1.1.1.85). Catalysed by 3-isopropylmalate dehydrogenase: leuB.

Und-P-alpha-L-Ara4N biosynthesis, UDP-Glc => UDP-L-Ara4FN => Und-P-alpha-L-Ara4N (module M00761, partly present)
1. UDP-glucose <=> UDP-glucuronate. UDP-glucose + H2O + 2 NAD+ <=> UDP-glucuronate + 2 NADH + 2 H+ (R00286, EC 1.1.1.22). Catalysed by UDPglucose 6-dehydrogenase: udg (BGL_1c09190), udg (BGL_2c21990).
2. UDP-glucuronate <=> UDP-L-Ara4O. Reaction R07658. No gene is listed for this step.
3. UDP-L-Ara4O <=> UDP-L-Ara4N. Reaction R07659. No gene is listed for this step.
4. UDP-L-Ara4N <=> UDP-L-Ara4FN. Reaction R07660. No gene is listed for this step.
5. UDP-L-Ara4FN <=> Undecaprenyl phosphate alpha-L-Ara4FN. UDP-L-Ara4FN + di-trans,poly-cis-Undecaprenyl phosphate <=> Undecaprenyl phosphate alpha-L-Ara4FN + UDP (R07661, EC 2.4.2.53). Catalysed by undecaprenyl-phosphate 4-deoxy-4-formamido-L-arabinose transferase: arnC (BGL_1c22850).
6. Undecaprenyl phosphate alpha-L-Ara4FN <=> Undecaprenyl phosphate alpha-L-Ara4N. Undecaprenyl phosphate alpha-L-Ara4FN + H2O <=> Undecaprenyl phosphate alpha-L-Ara4N + Formate (R07662, EC 3.5.1.-). Catalysed by undecaprenyl phosphate-alpha-L-ara4FN deformylase: arnD (BGL_1c22880).

C10-C20 isoprenoid biosynthesis, bacteria (module M00364, partly present)
1. Dimethylallyl diphosphate + Isopentenyl diphosphate <=> Geranyl diphosphate. Dimethylallyl diphosphate + Isopentenyl diphosphate <=> Diphosphate + Geranyl diphosphate (R01658, EC 2.5.1.1). Catalysed by farnesyl diphosphate synthase: ispA (BGL_2c21460).
2. Geranyl diphosphate + Isopentenyl diphosphate <=> trans,trans-Farnesyl diphosphate. Geranyl diphosphate + Isopentenyl diphosphate <=> Diphosphate + trans,trans-Farnesyl diphosphate (R02003, EC 2.5.1.10). Catalysed by farnesyl diphosphate synthase: ispA.
3. trans,trans-Farnesyl diphosphate + Isopentenyl diphosphate <=> Geranylgeranyl diphosphate. Reaction R02061. No gene is listed for this step.

GDP-DDmanHep biosynthesis, sedoheptulose-7P => GDP-DDmanHep (module M01028, partly present)
1. Sedoheptulose 7-phosphate <=> D-glycero-alpha-D-manno-Heptose 7-phosphate (R09769, EC 5.3.1.28). Catalysed by D-sedoheptulose 7-phosphate isomerase: BGL_1c01920.
2. D-glycero-alpha-D-manno-Heptose 7-phosphate <=> D-glycero-alpha-D-manno-Heptose 1,7-bisphosphate. Reaction R09770. No gene is listed for this step.
3. D-glycero-alpha-D-manno-Heptose 1,7-bisphosphate <=> D-glycero-alpha-D-manno-Heptose 1-phosphate. D-glycero-alpha-D-manno-Heptose 1,7-bisphosphate + H2O <=> D-glycero-alpha-D-manno-Heptose 1-phosphate + Orthophosphate (R09771, EC 3.1.3.83). Catalysed by D-glycero-D-manno-heptose 1,7-bisphosphate phosphatase: BGL_1c32180.
4. D-glycero-alpha-D-manno-Heptose 1-phosphate <=> GDP-D-glycero-alpha-D-manno-heptose. Reaction R09772. No gene is listed for this step.

Dimethylsulfoniopropionate (DMSP) degradation, demethylation pathway, DMSP => methanethiol (module M00990, partly present)
1. S,S-Dimethyl-beta-propiothetin <=> 3-(Methylthio)propanoate. Reaction R10333. No gene is listed for this step.
2. 3-(Methylthio)propanoate <=> 3-(Methylthio)propanoyl-CoA. ATP + 3-(Methylthio)propanoate + CoA <=> AMP + Diphosphate + 3-(Methylthio)propanoyl-CoA (R10820, EC 6.2.1.44). Catalysed by 3-(methylthio)propionyl---CoA ligase: BGL_1c23250, BGL_2c13490.
3. 3-(Methylthio)propanoyl-CoA <=> 3-(Methylthio)acryloyl-CoA. 3-(Methylthio)propanoyl-CoA + Acceptor <=> 3-(Methylthio)acryloyl-CoA + Reduced acceptor (R11130, EC 1.3.99.41). Catalysed by 3-(methylsulfanyl)propanoyl-CoA dehydrogenase: BGL_1c09320, BGL_1c32350.
4. 3-(Methylthio)acryloyl-CoA <=> Methanethiol + Acetaldehyde. Reaction R10936. No gene is listed for this step.

Further reactions
* (25R)-3alpha,7alpha,12alpha-Trihydroxy-5beta-cholestan-26-oyl-CoA <=> (25S)-3alpha,7alpha,12alpha-Trihydroxy-5beta-cholestan-26-oyl-CoA (R08734, EC 5.1.99.4). Catalysed by alpha-methylacyl-CoA racemase: BGL_2c28540.
* (25R)-3alpha,7alpha-Dihydroxy-5beta-cholestanoyl-CoA <=> (25S)-3alpha,7alpha-Dihydroxy-5beta-cholestanoyl-CoA (R08739, EC 5.1.99.4). Catalysed by alpha-methylacyl-CoA racemase: BGL_2c28540.
* 3-Oxopropanoate <=> 3-Hydroxypropanoate. 3-Hydroxypropanoate + NADP+ <=> 3-Oxopropanoate + NADPH + H+ (R09289, EC 1.1.1.-). Catalysed by 3-hydroxypropanoate dehydrogenase: BGL_2c09950; 3-hydroxy acid dehydrogenase / malonic semialdehyde reductase: BGL_1c06710.
* 3-Hydroxypropionyl-CoA <=> Propenoyl-CoA. 3-Hydroxypropionyl-CoA <=> Propenoyl-CoA + H2O (R03045, EC 4.2.1.17). Catalysed by enoyl-CoA hydratase: paaG1.
* Propenoyl-CoA <=> Propanoyl-CoA. Propanoyl-CoA + NADP+ <=> Propenoyl-CoA + NADPH + H+ (R00919, EC 1.3.1.-). Catalysed by acrylyl-CoA reductase (NADPH): BGL_1c21120.
* 3-Methylfumaryl-CoA <=> (3S)-Citramalyl-CoA. 3-Methylfumaryl-CoA + H2O <=> (3S)-Citramalyl-CoA (R09282, EC 4.2.1.153). Catalysed by 3-methylfumaryl-CoA hydratase: BGL_1c14840.
* (3S)-Citramalyl-CoA <=> Acetyl-CoA + Pyruvate (R00237, EC 4.1.3.25). Catalysed by malyl-CoA/(S)-citramalyl-CoA lyase: BGL_2c16890.
* trans,trans-Farnesyl diphosphate <=> Presqualene diphosphate. 2 trans,trans-Farnesyl diphosphate <=> Diphosphate + Presqualene diphosphate (R00702, EC 2.5.1.21). Catalysed by farnesyl-diphosphate farnesyltransferase: BGL_2c28380.
* Presqualene diphosphate <=> Squalene. Presqualene diphosphate + NADPH + H+ <=> Diphosphate + Squalene + NADP+ (R02872, EC 2.5.1.21). Catalysed by farnesyl-diphosphate farnesyltransferase: BGL_2c28380.
* 2-Hydroxymuconate <=> gamma-Oxalocrotonate (R03966, EC 5.3.2.6). Catalysed by 4-oxalocrotonate tautomerase: BGL_1c04150, BGL_1c14190, BGL_2c10070, BGL_2c14380, BGL_2c20400, BGL_2c20410, BGL_2c27380.
* 4-Hydroxy-2-oxopentanoate <=> Pyruvate + Acetaldehyde. Acetaldehyde + Pyruvate <=> 4-Hydroxy-2-oxopentanoate (R00750, EC 4.1.3.39). Catalysed by 4-hydroxy 2-oxovalerate aldolase: BGL_2c02530, BGL_2c07540.
* Acetaldehyde <=> Acetyl-CoA. Acetaldehyde + CoA + NAD+ <=> Acetyl-CoA + NADH + H+ (R00228, EC 1.2.1.10). Catalysed by acetaldehyde dehydrogenase: BGL_2c02520.
* 2-Hydroxy-5-methyl-cis,cis-muconate <=> 2-Oxo-5-methyl-cis-muconate (R05389, EC 5.3.2.6). Catalysed by 4-oxalocrotonate tautomerase: BGL_1c04150, BGL_1c14190, BGL_2c10070, BGL_2c14380, BGL_2c20400, BGL_2c20410, BGL_2c27380.
* OPC8-CoA <=> trans-2-Enoyl-OPC8-CoA. OPC8-CoA + FAD <=> trans-2-Enoyl-OPC8-CoA + FADH2 (R07888, EC 1.3.3.6). Catalysed by acyl-CoA oxidase: BGL_1c19650.
* 3-Oxo-OPC8-CoA <=> OPC6-CoA. OPC6-CoA + Acetyl-CoA <=> CoA + 3-Oxo-OPC8-CoA (R07891, EC 2.3.1.16). Catalysed by acetyl-CoA acyltransferase: fadA, BGL_1c32330.
* OPC6-CoA <=> trans-2-Enoyl-OPC6-CoA. OPC6-CoA + FAD <=> trans-2-Enoyl-OPC6-CoA + FADH2 (R07892, EC 1.3.3.6). Catalysed by acyl-CoA oxidase: BGL_1c19650.
* 3-Oxo-OPC6-CoA <=> OPC4-CoA. OPC4-CoA + Acetyl-CoA <=> CoA + 3-Oxo-OPC6-CoA (R07895, EC 2.3.1.16). Catalysed by acetyl-CoA acyltransferase: fadA, BGL_1c32330.
* OPC4-CoA <=> trans-2-Enoyl-OPC4-CoA. OPC4-CoA + FAD <=> trans-2-Enoyl-OPC4-CoA + FADH2 (R07896, EC 1.3.3.6). Catalysed by acyl-CoA oxidase: BGL_1c19650.
* 3-Oxo-OPC4-CoA <=> (+)-7-Isojasmonic acid CoA. (+)-7-Isojasmonic acid CoA + Acetyl-CoA <=> CoA + 3-Oxo-OPC4-CoA (R07899, EC 2.3.1.16). Catalysed by acetyl-CoA acyltransferase: fadA, BGL_1c32330.
* 2-Oxoglutarate <=> L-Glutamate. L-Glutamate + NADP+ + H2O <=> 2-Oxoglutarate + Ammonia + NADPH + H+ (R00248, EC 1.4.1.13, 1.4.1.3). Catalysed by glutamate dehydrogenase (NAD(P)+): gdhA (BGL_1c05450); glutamate synthase (NADPH) large chain: gltB (BGL_1c03070); glutamate synthase (NADPH) small chain: gltD (BGL_1c03080).
* D-Erythrose 4-phosphate + Glycerone phosphate <=> Sedoheptulose 1,7-bisphosphate. Sedoheptulose 1,7-bisphosphate <=> Glycerone phosphate + D-Erythrose 4-phosphate (R01829, EC 4.1.2.13). Catalysed by fructose-bisphosphate aldolase, class II: cbbA.
* 5'-Methylthioadenosine <=> 5-Methylthio-D-ribose. 5'-Methylthioadenosine + H2O <=> Adenine + 5-Methylthio-D-ribose (R01401, EC 3.2.2.9). Catalysed by adenosylhomocysteine nucleosidase: BGL_1c15420.
* 5'-Methylthioadenosine <=> S-Methyl-5-thio-D-ribose 1-phosphate. 5'-Methylthioadenosine + Orthophosphate <=> Adenine + S-Methyl-5-thio-D-ribose 1-phosphate (R01402, EC 2.4.2.28). Catalysed by purine-nucleoside/S-methyl-5'-thioadenosine phosphorylase / adenosine deaminase: BGL_1c22200.
* 4-Methylthio-2-oxobutanoic acid <=> L-Methionine. 4-Methylthio-2-oxobutanoic acid + L-Glutamate <=> L-Methionine + 2-Oxoglutarate (R07396, EC 2.6.1.57). Catalysed by aromatic-amino-acid transaminase: tyrB.
* Geranylgeranyl diphosphate <=> Prephytoene diphosphate. 2 Geranylgeranyl diphosphate <=> Diphosphate + Prephytoene diphosphate (R02065, EC 2.5.1.32). Catalysed by 15-cis-phytoene synthase: crtB (BGL_1c23780).
* Prephytoene diphosphate <=> 15-cis-Phytoene. Prephytoene diphosphate <=> Diphosphate + 15-cis-Phytoene (R04218, EC 2.5.1.32). Catalysed by 15-cis-phytoene synthase: crtB.
* trans-Anhydromevalonate 5-phosphate <=> Isopentenyl phosphate. trans-Anhydromevalonate 5-phosphate <=> Isopentenyl phosphate + CO2 (R12895, EC 4.1.1.126). Catalysed by flavin prenyltransferase: ubiX.
* Phosphoenolpyruvate <=> Pyruvate. ATP + Pyruvate <=> ADP + Phosphoenolpyruvate (R00200, EC 2.7.1.40). Catalysed by pyruvate kinase: pykA (BGL_1c31210).
* 5-Oxopentanoate <=> Glutarate. 5-Oxopentanoate + NAD+ + H2O <=> Glutarate + NADH + H+ (R02401, EC 1.2.1.20). Catalysed by succinate-semialdehyde dehydrogenase / glutarate-semialdehyde dehydrogenase: BGL_1c26900, gabD1, BGL_2c16350, gabD2.
* Glutarate <=> Glutaryl-CoA. Glutarate + Succinyl-CoA <=> Glutaryl-CoA + Succinate (R13035, EC 2.8.3.-). Catalysed by glutaryl-CoA transferase: BGL_1c15060.
* Glutaryl-CoA <=> Crotonoyl-CoA. Glutaryl-CoA + Electron-transferring flavoprotein <=> Crotonoyl-CoA + Reduced electron-transferring flavoprotein + CO2 (R02488, EC 1.3.8.6). Catalysed by glutaryl-CoA dehydrogenase: BGL_1c06830.
* Chorismate <=> Isochorismate (R01717, EC 5.4.4.2). Catalysed by salicylate biosynthesis isochorismate synthase: pchA (BGL_1c20630).
* L-Lysine <=> D-Lysine (R00460, EC 5.1.1.10). Catalysed by amino-acid racemase: BGL_1c26470.
* D-Lysine <=> 6-Amino-2-oxohexanoate (R13034). Catalysed by D-lysine oxidase: dadA (BGL_2c07920).
* Delta1-Piperideine-2-carboxylate <=> L-Pipecolate. L-Pipecolate + NADP+ <=> Delta1-Piperideine-2-carboxylate + NADPH + H+ (R02203, EC 1.5.1.1, 1.5.1.21). Catalysed by delta1-piperideine-2-carboxylate reductase: BGL_2c04320; 1-piperideine-2-carboxylate/1-pyrroline-2-carboxylate reductase [NAD(P)H]: BGL_2c21310.
* L-2-Aminoadipate 6-semialdehyde <=> L-2-Aminoadipate (R13037). Catalysed by L-aminoadipate-semialdehyde dehydrogenase: BGL_2c05400, BGL_2c25130.
* L-2-Aminoadipate <=> 2-Oxoadipate. L-2-Aminoadipate + 2-Oxoglutarate <=> 2-Oxoadipate + L-Glutamate (R01939, EC 2.6.1.39). Catalysed by 2-aminoadipate transaminase: BGL_1c28720, BGL_2c25110.
* D-Glycerate <=> 2-Phospho-D-glycerate. D-Glycerate + ATP <=> 2-Phospho-D-glycerate + ADP (R08572, EC 2.7.1.165). Catalysed by glycerate 2-kinase: BGL_1c23570.
* D-Ribulose 1-phosphate <=> Glycerone phosphate. D-Ribulose 1-phosphate <=> Glycerone phosphate + Glycolaldehyde (R12696, EC 4.1.2.17). Catalysed by L-fuculose-phosphate aldolase: BGL_1c24160.
* Demethylmenaquinol <=> Menaquinol. Demethylmenaquinol + S-Adenosyl-L-methionine <=> Menaquinol + S-Adenosyl-L-homocysteine (R09736, EC 2.1.1.163). Catalysed by demethylmenaquinone methyltransferase / 2-methoxy-6-polyprenyl-1,4-benzoquinol methylase: ubiE.
* D-Xylulose <=> D-Xylulose 5-phosphate. ATP + D-Xylulose <=> ADP + D-Xylulose 5-phosphate (R01639, EC 2.7.1.17). Catalysed by xylulokinase: xylB (BGL_1c30870).
* trans-Cinnamate <=> cis-3-(3-Carboxyethenyl)-3,5-cyclohexadiene-1,2-diol. trans-Cinnamate + Oxygen + NADH + H+ <=> cis-3-(3-Carboxyethenyl)-3,5-cyclohexadiene-1,2-diol + NAD+ (R06783, EC 1.14.12.19). Catalysed by 3-phenylpropionate/trans-cinnamate dioxygenase ferredoxin reductase component: BGL_2c12490, BGL_2c24800; 3-phenylpropionate/trans-cinnamate dioxygenase ferredoxin component: BGL_2c12470.
* (GlcNAc)4 (Man)3 (Asn)1 <=> (GlcNAc)5 (Man)3 (Asn)1. UDP-N-acetyl-D-glucosamine + G00015 <=> UDP + G00019 (R05986, EC 2.4.1.144). Catalysed by beta-1,4-mannosyl-glycoprotein beta-1,4-N-acetylglucosaminyltransferase: mgaT (BGL_1c03960).
* Coproporphyrin III <=> Fe-coproporphyrin III. Fe-coproporphyrin III + 2 H+ <=> Coproporphyrin III + Fe2+ (R11329, EC 4.99.1.9). Catalysed by protoporphyrin/coproporphyrin ferrochelatase: hemH.
* L-Galactose <=> L-Galactono-1,4-lactone. L-Galactose + NAD+ <=> L-Galactono-1,4-lactone + NADH + H+ (R07675, EC 1.1.1.122). Catalysed by D-threo-aldose 1-dehydrogenase: BGL_2c24740.
* Pyruvate <=> L-Alanine. L-Alanine + 2-Oxoglutarate <=> Pyruvate + L-Glutamate (R00258, EC 2.6.1.2). Catalysed by alanine-synthesizing transaminase: BGL_1c22800.
* (6Z,9Z,12Z,15Z,18Z,21Z)-Tetracosahexaenoyl-CoA => (2E,6Z,9Z,12Z,15Z,18Z,21Z)-Tetracosaheptaenoyl-CoA. (6Z,9Z,12Z,15Z,18Z,21Z)-Tetracosahexaenoyl-CoA + Oxygen <=> (2E,6Z,9Z,12Z,15Z,18Z,21Z)-Tetracosaheptaenoyl-CoA + Hydrogen peroxide (R07934, EC 1.3.3.6). Catalysed by acyl-CoA oxidase: BGL_1c19650.
* (6Z,9Z,12Z,15Z,18Z)-Tetracosapentaenoyl-CoA => (2E,6Z,9Z,12Z,15Z,18Z)-Tetracosahexaenoyl-CoA. (6Z,9Z,12Z,15Z,18Z)-Tetracosapentaenoyl-CoA + Oxygen <=> (2E,6Z,9Z,12Z,15Z,18Z)-Tetracosahexaenoyl-CoA + Hydrogen peroxide (R07950, EC 1.3.3.6). Catalysed by acyl-CoA oxidase: BGL_1c19650.
* N-Acetyl-L-citrulline <=> L-Citrulline. N-Acetyl-L-citrulline + H2O <=> Acetate + L-Citrulline (R09107, EC 3.5.1.16). Catalysed by acetylornithine deacetylase: argE1, argE2.
* Anthraniloyl-CoA <=> 2-Methylquinolin-4-ol. Anthraniloyl-CoA + 2 Malonyl-CoA <=> 2-Methylquinolin-4-ol + 3 CO2 + 3 CoA (R12049, EC 2.3.1.-). Catalysed by acyl carrier protein: BGL_1c01410, acpP (BGL_1c09910), BGL_1c12860, BGL_1c12870, BGL_1c20230.
* Indoleglycerol phosphate <=> Indole. Indoleglycerol phosphate <=> Indole + D-Glyceraldehyde 3-phosphate (R02340, EC 4.2.1.20). Catalysed by tryptophan synthase alpha chain: trpA; tryptophan synthase beta chain: trpB.
* Acetate <=> Acetyl-CoA. ATP + Acetate + CoA <=> AMP + Diphosphate + Acetyl-CoA (R00235, EC 6.2.1.1). Catalysed by acetyl-CoA synthetase: BGL_1c13110, BGL_1c27120, BGL_2c08010.
* L-Gulonate <=> L-Gulono-1,4-lactone. L-Gulono-1,4-lactone + H2O <=> L-Gulonate (R02933, EC 3.1.1.17). Catalysed by gluconolactonase: BGL_2c15030, BGL_2c18440.
* 5,10-Methylenetetrahydrofolate <=> 5-Methyltetrahydrofolate. 5-Methyltetrahydrofolate + NAD+ <=> 5,10-Methylenetetrahydrofolate + NADH + H+ (R07168, EC 1.5.1.54). Catalysed by methylenetetrahydrofolate reductase (NADH): BGL_1c01770.
* Cadaverine <=> 5-Aminopentanal. Cadaverine + 2-Oxoglutarate <=> 5-Aminopentanal + L-Glutamate (R12214, EC 2.6.1.82). Catalysed by putrescine aminotransferase: patA (BGL_2c11910).
* Phosphoenolpyruvate <=> 3-Phosphonopyruvate (R00661, EC 5.4.2.9). Catalysed by phosphoenolpyruvate phosphomutase: BGL_2c11770.
* 3-Phosphonopyruvate <=> Phosphonoacetaldehyde. 3-Phosphonopyruvate <=> Phosphonoacetaldehyde + CO2 (R04053, EC 4.1.1.82). Catalysed by phosphonopyruvate decarboxylase: BGL_2c11760.
* Thiamin monophosphate <=> Thiamine. Thiamin monophosphate + H2O <=> Thiamine + Orthophosphate (R02135, EC 3.1.3.100). Catalysed by ribosome biogenesis GTPase / thiamine phosphate phosphatase: rsgA (BGL_1c09450).
* 2-trans,6-trans-Farnesal <=> Farnesoic acid. 2-trans,6-trans-Farnesal + NAD+ + H2O <=> Farnesoic acid + NADH + H+ (R08146, EC 1.2.1.3). Catalysed by aldehyde dehydrogenase (NAD+): BGL_1c29390, BGL_2c16200, BGL_2c25890.
* 3-Ureidopropionate <=> beta-Alanine. 3-Ureidopropionate + H2O <=> beta-Alanine + CO2 + Ammonia (R00905, EC 3.5.1.6). Catalysed by beta-ureidopropionase / N-carbamoyl-L-amino-acid hydrolase: BGL_2c03500.
* (R)-3-Ureidoisobutyrate <=> (R)-3-Amino-2-methylpropanoate. (R)-3-Ureidoisobutyrate + H2O <=> (R)-3-Amino-2-methylpropanoate + CO2 + Ammonia (R04666, EC 3.5.1.6). Catalysed by beta-ureidopropionase / N-carbamoyl-L-amino-acid hydrolase: BGL_2c03500.
* L-Threonine <=> 2-Oxobutanoate. L-Threonine <=> 2-Oxobutanoate + Ammonia (R00996, EC 4.3.1.19). Catalysed by threonine dehydratase: psdht, ilvA, BGL_2c08550.
* S-Adenosyl-L-homocysteine <=> S-Ribosyl-L-homocysteine. S-Adenosyl-L-homocysteine + H2O <=> S-Ribosyl-L-homocysteine + Adenine (R00194, EC 3.2.2.9). Catalysed by adenosylhomocysteine nucleosidase: BGL_1c15420.
* 7,8-Dihydroneopterin 3'-triphosphate <=> 6-Pyruvoyltetrahydropterin. 7,8-Dihydroneopterin 3'-triphosphate <=> 6-Pyruvoyltetrahydropterin + Triphosphate (R04286, EC 4.2.3.12). Catalysed by 6-pyruvoyltetrahydropterin/6-carboxytetrahydropterin synthase: queD.
* L-Serine <=> O-Acetyl-L-serine. L-Serine + Acetyl-CoA <=> O-Acetyl-L-serine + CoA (R00586, EC 2.3.1.30). Catalysed by serine O-acetyltransferase: cysE (BGL_1c25440), BGL_2c00740.
* Ammonia <=> L-Glutamine. ATP + L-Glutamate + Ammonia <=> ADP + Orthophosphate + L-Glutamine (R00253, EC 6.3.1.2). Catalysed by glutamine synthetase: glnA (BGL_1c26610), puuA (BGL_1c26730), glnA (BGL_2c20390).
* (2R)-3-Sulfolactate <=> 3-Sulfopyruvate. (2R)-3-Sulfolactate + NAD+ <=> 3-Sulfopyruvate + NADH + H+ (R07136, EC 1.1.1.37). Catalysed by malate dehydrogenase: mdh.
* L-Aspartate 4-semialdehyde <=> L-2,4-Diaminobutanoate. L-Glutamate + L-Aspartate 4-semialdehyde <=> 2-Oxoglutarate + L-2,4-Diaminobutanoate (R06977, EC 2.6.1.76). Catalysed by diaminobutyrate-2-oxoglutarate transaminase: BGL_2c27130.
* Propanoyl-CoA <=> Propenoyl-CoA. Propanoyl-CoA + Oxygen <=> Propenoyl-CoA + Hydrogen peroxide (R12356, EC 1.3.3.6). Catalysed by acyl-CoA oxidase: BGL_1c19650.
* 3-Oxopropanoate <=> Acetyl-CoA. 3-Oxopropanoate + CoA + NAD+ <=> Acetyl-CoA + CO2 + NADH + H+ (R00705, EC 1.2.1.18, 1.2.1.27). Catalysed by malonate-semialdehyde dehydrogenase (acetylating) / methylmalonate-semialdehyde dehydrogenase: BGL_1c11500, mmsA1 (BGL_2c08020), mmsA2 (BGL_2c20490).
* 3-Oxopropanoate <=> Acetyl-CoA. 3-Oxopropanoate + CoA + NADP+ <=> Acetyl-CoA + CO2 + NADPH + H+ (R00706, EC 1.2.1.18). Catalysed by malonate-semialdehyde dehydrogenase (acetylating) / methylmalonate-semialdehyde dehydrogenase: BGL_1c11500, mmsA1, mmsA2.
* Reduced FMN <=> FMN. Reduced FMN + NAD+ <=> FMN + NADH + H+ (R05705, EC 1.5.1.36). Catalysed by flavin reductase (NADH): hpaC (BGL_2c23400).
* D-Tagaturonate <=> D-Altronate. D-Altronate + NAD+ <=> D-Tagaturonate + NADH + H+ (R02555, EC 1.1.1.58). Catalysed by tagaturonate reductase: BGL_2c24760.
* 3-Aminopropanal <=> beta-Alanine. 3-Aminopropanal + NAD+ + H2O <=> beta-Alanine + NADH + H+ (R00904, EC 1.2.1.3). Catalysed by aldehyde dehydrogenase (NAD+): BGL_1c29390, BGL_2c16200, BGL_2c25890.
* 8-Amino-7-(carboxyamino)nonanoate <=> Dethiobiotin. 8-Amino-7-(carboxyamino)nonanoate + ATP <=> Dethiobiotin + ADP + Orthophosphate (R12934, EC 6.3.3.3). Catalysed by dethiobiotin synthetase: bioD.
* CDP-4-dehydro-6-deoxy-D-glucose <=> CDP-4-dehydro-3,6-dideoxy-D-glucose. CDP-4-dehydro-3,6-dideoxy-D-glucose + NAD+ + H2O <=> CDP-4-dehydro-6-deoxy-D-glucose + NADH + H+ (R03391, EC 1.17.1.1). Catalysed by CDP-4-dehydro-6-deoxyglucose reductase, E3: BGL_1c29990.
* CDP-4-dehydro-6-deoxy-D-glucose <=> CDP-4-dehydro-3,6-dideoxy-D-glucose. CDP-4-dehydro-3,6-dideoxy-D-glucose + NADP+ + H2O <=> CDP-4-dehydro-6-deoxy-D-glucose + NADPH + H+ (R03392, EC 1.17.1.1). Catalysed by CDP-4-dehydro-6-deoxyglucose reductase, E3: BGL_1c29990.
* L-Histidine <=> Hercynine. L-Histidine + 3 S-Adenosyl-L-methionine + H+ <=> Hercynine + 3 S-Adenosyl-L-homocysteine (R01169, EC 2.1.1.44). Catalysed by L-histidine Nalpha-methyltransferase: BGL_2c23700.
* GlcNAc-pyrophosphoryldecaprenol + dTDP-L-rhamnose <=> Rhamnosyl-N-acetyl-glucosaminyl-decaprenyl diphosphate. dTDP-L-rhamnose + GlcNAc-pyrophosphoryldecaprenol <=> dTDP + Rhamnosyl-N-acetyl-glucosaminyl-decaprenyl diphosphate (R12077, EC 2.4.1.289). Catalysed by N-acetylglucosaminyl-diphospho-decaprenol L-rhamnosyltransferase: BGL_2c29360.
* 1D-myo-Inositol 3-phosphate <=> myo-Inositol. 1D-myo-Inositol 3-phosphate + H2O <=> myo-Inositol + Orthophosphate (R01187, EC 3.1.3.25). Catalysed by myo-inositol-1(or 4)-monophosphatase: BGL_1c10960, impA (BGL_1c25460).
* N4-Acetylaminobutanal <=> 4-Acetamidobutanoate. N4-Acetylaminobutanal + NAD+ + H2O <=> 4-Acetamidobutanoate + NADH + H+ (R05050, EC 1.2.1.3). Catalysed by aldehyde dehydrogenase (NAD+): BGL_1c29390, BGL_2c16200, BGL_2c25890.
* gamma-Glutamyl-gamma-aminobutyraldehyde <=> 4-(L-gamma-Glutamylamino)butanoate. gamma-Glutamyl-gamma-aminobutyraldehyde + NAD+ + H2O <=> 4-(L-gamma-Glutamylamino)butanoate + NADH + H+ (R07417, EC 1.2.1.99). Catalysed by 4-(gamma-glutamylamino)butanal dehydrogenase: puuC (BGL_1c26770).
* gamma-Glutamyl-gamma-aminobutyraldehyde <=> 4-(L-gamma-Glutamylamino)butanoate. gamma-Glutamyl-gamma-aminobutyraldehyde + NADP+ + H2O <=> 4-(L-gamma-Glutamylamino)butanoate + NADPH + H+ (R07418, EC 1.2.1.99). Catalysed by 4-(gamma-glutamylamino)butanal dehydrogenase: puuC.
* (S)-Malate <=> Pyruvate + CO2. (S)-Malate + NADP+ <=> Pyruvate + CO2 + NADPH + H+ (R00216, EC 1.1.1.40). Catalysed by malate dehydrogenase (oxaloacetate-decarboxylating)(NADP+): maeB1 (BGL_1c02150), maeB2 (BGL_1c05140), maeB (BGL_2c09410).
* D-Galactose <=> alpha-D-Galactose (R10619, EC 5.1.3.3). Catalysed by aldose 1-epimerase: BGL_1c05090, BGL_1c15100, BGL_1c23610, BGL_2c01860, BGL_2c13250, BGL_2c13260.
* 1-Acyl-sn-glycerol 3-phosphate <=> Phosphatidate. Phosphatidate + CoA <=> 1-Acyl-sn-glycerol 3-phosphate + Acyl-CoA (R02241, EC 2.3.1.51). Catalysed by 1-acyl-sn-glycerol-3-phosphate acyltransferase: plsC (BGL_1c07220), BGL_1c32190.
* dTDP-4-oxo-6-deoxy-D-glucose <=> dTDP-4-amino-4,6-dideoxy-D-glucose. dTDP-4-amino-4,6-dideoxy-D-glucose + 2-Oxoglutarate <=> dTDP-4-oxo-6-deoxy-D-glucose + L-Glutamate (R02773, EC 2.6.1.33). Catalysed by dTDP-4-amino-4,6-dideoxy-D-glucose transaminase: BGL_1c01430.
